Isoquinoline alkaloid biosynthesis in Leuconostoc kimchii (strain IMSNU 11154 / KCTC 2386 / IH25)
Subsystem of Path2Models BMID000000141436, a genome-scale metabolic model of Leuconostoc kimchii (strain IMSNU 11154 / KCTC 2386 / IH25). It holds 2 reactions and 1 gene.
The model assigns no subsystems; reactions are grouped by the KEGG pathway of their KEGG reaction, so a group may be only a fragment of its pathway. Arrows are two-way because the pipeline did not curate directions.

reaction | equation | compartment | EC | gene rule | PMID
L-tyrosine:2-oxoglutarate aminotransferase | 2-oxoglutarate + L-tyrosine zwitterion <=> 3-(4-hydroxyphenyl)pyruvate + L-glutamate | intracellular | 2.6.1.1, 2.6.1.5, 2.6.1.57, 2.6.1.9 | LKI_08205 | -
L-Tyrosine:oxygen oxidoreductase (deaminating) | H(+) + H2O + dioxygen + L-tyrosine zwitterion <=> H(+) + NH4(+) + 3-(4-hydroxyphenyl)pyruvate + hydrogen peroxide | intracellular | 1.4.3.2 | LKI_08205 | -